One carbon pool by folate in Streptococcus pneumoniae serotype 19F (strain G54)
Subsystem of Path2Models BMID000000140960, a genome-scale metabolic model of Streptococcus pneumoniae serotype 19F (strain G54). It holds 27 reactions and 20 genes.
The model assigns no subsystems; reactions are grouped by the KEGG pathway of their KEGG reaction, so a group may be only a fragment of its pathway. Arrows are two-way because the pipeline did not curate directions.

1. 5,10-Methylenetetrahydrofolate:dUMP C-methyltransferase (MNXR5095_i), EC 2.1.1.45
   (6R)-5,10-methylenetetrahydrofolate + dUMP ⇌ dTMP + dihydrofolate(2-)  (intracellular)
   Genes: SPG_0610 or MetaCyc_GCA3_610_MONOMER
   KEGG R02101

2. 5,6,7,8-tetrahydrofolate:NAD+ oxidoreductase (MNXR14705_i), EC 1.5.1.3
   H(+) + NADH(2-) + dihydrofolate(2-) ⇌ (6S)-5,6,7,8-tetrahydrofolate + NAD(+)  (intracellular)
   Genes: SPG_1497
   KEGG R00936

3. dihydrofolate:NAD+ oxidoreductase (MNXR14999_i), EC 1.5.1.3
   H(+) + NADH(2-) + folate ⇌ dihydrofolate(2-) + NAD(+)  (intracellular)
   Genes: SPG_1497
   KEGG R02235

4. 5,6,7,8-tetrahydrofolate:NADP+ oxidoreductase (MNXR1561_i), EC 1.5.1.3
   H(+) + dihydrofolate(2-) + NADPH ⇌ NADP(+) + (6S)-5,6,7,8-tetrahydrofolate  (intracellular)
   Genes: SPG_1497 or MetaCyc_GCA3_1495_MONOMER
   KEGG R00939

5. dihydrofolate:NADP+ oxidoreductase (MNXR2269_i), EC 1.5.1.3
   H(+) + NADPH + folate ⇌ dihydrofolate(2-) + NADP(+)  (intracellular)
   Genes: SPG_1497
   KEGG R02236

6. 5-methyltetrahydrofolate:NADP+ oxidoreductase (MNXR3645_i), EC 1.5.1.20, 1.7.99.5
   H(+) + (6R)-5,10-methylenetetrahydrofolate + NADPH ⇌ 5-methyltetrahydrofolate(2-) + NADP(+)  (intracellular)
   Genes: SPG_0535
   KEGG R01224

7. 5-methyltetrahydrofolate:NAD+ oxidoreductase (MNXR3644_i), EC 1.5.1.20
   H(+) + NADH(2-) + (6R)-5,10-methylenetetrahydrofolate ⇌ 5-methyltetrahydrofolate(2-) + NAD(+)  (intracellular)
   Genes: SPG_0535 or MetaCyc_GCA3_535_MONOMER
   KEGG R07168

8. 5-Methyltetrahydrofolate:L-homocysteine S-methyltransferase (MNXR3495_i), EC 2.1.1.13, 2.1.1.14
   L-methionine zwitterion + (6S)-5,6,7,8-tetrahydrofolate ⇌ homocysteine zwitterion + 5-methyltetrahydrofolate(2-)  (intracellular)
   Genes: SPG_0534
   KEGG R00946

9. 5-methyltetrahydrofolate:ferredoxin oxidoreductase (MNXR8683_i), EC 1.5.7.1
   2 H(+) + 2 reduced ferredoxin + (6R)-5,10-methylenetetrahydrofolate ⇌ 2 oxidized ferredoxin + 5-methyltetrahydrofolate(2-)  (intracellular)
   Genes: SPG_0535
   KEGG R01217

10. Trimethylsulfonium:tetrahydrofolate N-methyltransferase (MNXR15078_i), EC 2.1.1.19
   H(+) + 5-methyltetrahydrofolate(2-) + dimethyl sulfide ⇌ trimethylsulfonium + (6S)-5,6,7,8-tetrahydrofolate  (intracellular)
   KEGG R02573

11. 10-Formyltetrahydrofolate:5'-phosphoribosylglycinamide formyltransferase (MNXR2551_i), EC 2.1.2.2
   H(+) + N(2)-formyl-N(1)-(5-phospho-D-ribosyl)glycinamide(2-) + (6S)-5,6,7,8-tetrahydrofolate ⇌ 10-formyltetrahydrofolate(2-) + N(1)-(5-phospho-D-ribosyl)glycinamide(1-)  (intracellular)
   Genes: SPG_0054 or SPG_0056 or SPG_1120 or MetaCyc_GCA3_54_MONOMER
   KEGG R04325

12. 10-Formyltetrahydrofolate:5'-phosphoribosyl-5-amino-4-imidazolecarboxamide formyltransferase (MNXR588_i), EC 2.1.2.3
   10-formyltetrahydrofolate(2-) + 5-amino-1-(5-phospho-D-ribosyl)imidazole-4-carboxamide(2-) ⇌ 5-formamido-1-(5-phospho-D-ribosyl)imidazole-4-carboxamide(2-) + (6S)-5,6,7,8-tetrahydrofolate  (intracellular)
   Genes: SPG_0056 or SPG_0054 or SPG_1120 or MetaCyc_GCA3_56_MONOMER
   KEGG R04560

13. 5,10-Methylenetetrahydrofolate:glycine hydroxymethyltransferase (MNXR2619_i), EC 2.1.2.1
   (6R)-5,10-methylenetetrahydrofolate + H2O + glycine ⇌ L-serine + (6S)-5,6,7,8-tetrahydrofolate  (intracellular)
   Genes: SPG_0949 or MetaCyc_GCA3_949_MONOMER
   KEGG R00945

14. R04326 (MNXR15637_i), EC 2.1.2.2
   H2O + N(1)-(5-phospho-D-ribosyl)glycinamide(1-) + (6R)-5,10-methenyltetrahydrofolate ⇌ 2 H(+) + N(2)-formyl-N(1)-(5-phospho-D-ribosyl)glycinamide(2-) + (6S)-5,6,7,8-tetrahydrofolate  (intracellular)
   Genes: SPG_0054
   KEGG R04326

15. 10-Formyltetrahydrofolate:L-methionyl-tRNA N-formyltransferase (MNXR55425_i), EC 2.1.2.9
   (6S)-5,6,7,8-tetrahydrofolate + N-formylmethionyl-tRNA(fMet) ⇌ 10-formyltetrahydrofolate(2-) + Met-tRNA(Met)  (intracellular)
   Genes: SPG_1641
   KEGG R03940

16. 5,10-Methenyltetrahydrofolate 5-hydrolase (decyclizing) (MNXR3641_i), EC 3.5.4.9, 6.3.4.3
   H2O + (6R)-5,10-methenyltetrahydrofolate ⇌ H(+) + 10-formyltetrahydrofolate(2-)  (intracellular)
   Genes: SPG_0747 or MetaCyc_GCA3_747_MONOMER
   KEGG R01655

17. Formate:tetrahydrofolate ligase (ADP-forming) (MNXR2319_i), EC 3.5.4.9, 6.3.4.3
   ATP + formate + (6S)-5,6,7,8-tetrahydrofolate ⇌ 10-formyltetrahydrofolate(2-) + ADP + phosphate  (intracellular)
   Genes: SPG_1120 or SPG_0054 or SPG_0056 or MetaCyc_GCA3_1120_MONOMER
   KEGG R00943

18. 10-Formyltetrahydrofolate amidohydrolase (MNXR2317_i), EC 3.5.1.10
   H2O + 10-formyltetrahydrofolate(2-) ⇌ H(+) + formate + (6S)-5,6,7,8-tetrahydrofolate  (intracellular)
   KEGG R00944

19. 5,6,7,8-tetrahydrofolate:NAD+ oxidoreductase (MNXR14706_i), EC 1.5.1.3
   2 H(+) + 2 NADH(2-) + folate ⇌ (6S)-5,6,7,8-tetrahydrofolate + 2 NAD(+)  (intracellular)
   Genes: SPG_1497
   KEGG R00937

20. 5,10-methylenetetrahydrofolate:NAD+ oxidoreductase (MNXR3643_i), EC 1.5.1.15, 1.5.1.5
   (6R)-5,10-methylenetetrahydrofolate + NAD(+) ⇌ NADH(2-) + (6R)-5,10-methenyltetrahydrofolate  (intracellular)
   Genes: SPG_0747 or MetaCyc_GCA3_747_MONOMER
   KEGG R01218

21. 5,10-methylenetetrahydrofolate:NADP+ oxidoreductase (MNXR3642_i), EC 1.5.1.5
   (6R)-5,10-methylenetetrahydrofolate + NADP(+) ⇌ (6R)-5,10-methenyltetrahydrofolate + NADPH  (intracellular)
   Genes: SPG_0747 or MetaCyc_GCA3_747_MONOMER
   KEGG R01220

22. 5-Formyltetrahydrofolate cyclo-ligase (ADP-forming) (MNXR55443_i), EC 6.3.3.2
   H(+) + ATP + 5-Formyltetrahydrofolate ⇌ H(+) + (6R)-5,10-methenyltetrahydrofolate + ADP + phosphate  (intracellular)
   Genes: SPG_2032
   KEGG R02301

23. 5-Formiminotetrahydrofolate ammonia-lyase (cyclizing) (MNXR2315_i), EC 4.3.1.4
   2 H(+) + 5-formimidoyltetrahydrofolate(2-) ⇌ NH4(+) + (6R)-5,10-methenyltetrahydrofolate  (intracellular)
   KEGG R02302

24. S-aminomethyldihydrolipoylprotein:(6S)-tetrahydrofolate aminomethyltransferase (ammonia-forming) (MNXR55550_i), EC 2.1.2.10
   NH4(+) + dihydrolipoylprotein + (6R)-5,10-methylenetetrahydrofolate ⇌ (6S)-5,6,7,8-tetrahydrofolate + S(8)-aminomethyldihydrolipoylprotein  (intracellular)
   Genes: SPG_0949
   KEGG R04125

25. 5,6,7,8-tetrahydrofolate:NADP+ oxidoreductase (MNXR14707_i), EC 1.5.1.3
   2 H(+) + 2 NADPH + folate ⇌ 2 NADP(+) + (6S)-5,6,7,8-tetrahydrofolate  (intracellular)
   Genes: SPG_1497
   KEGG R00940

26. 5,10-Methylenetetrahydrofolate:D-alanine 2-hydroxymethyltransferase (MNXR14750_i), EC 2.1.2.7
   D-alanine zwitterion + (6R)-5,10-methylenetetrahydrofolate + H2O ⇌ 2-methylserine zwitterion + (6S)-5,6,7,8-tetrahydrofolate  (intracellular)
   Genes: SPG_0949
   KEGG R01225

27. 5-Formiminotetrahydrofolate:glycine N-formiminotransferase (MNXR6198_i), EC 2.1.2.4
   glycine + 5-formimidoyltetrahydrofolate(2-) ⇌ N-formimidoylglycine zwitterion + (6S)-5,6,7,8-tetrahydrofolate  (intracellular)
   Genes: MetaCyc_GCA3_2028_MONOMER
   KEGG R02729